Membrane Lipid Metabolism in an organism or community that the file does not name
Subsystem of SRR9220557.asm1 (Gibbons-Lab/2021_microbiome_course_data), a genome-scale metabolic model of an organism or community that the file does not name. It holds 34 reactions and 5 genes.
The model file names no subsystems; reactions are grouped by the subsystem or pathway that their identifiers have in BiGG, VMH, KEGG or MetaCyc, so a group may be only a fragment of its pathway.

1. Acetyl-CoA carboxylase, EC 6.4.1.2
   Acetyl-CoA + ATP + Bicarbonate -> ADP + H+ + Malonyl CoA + Phosphate  (cytosol)
   Genes: k141_14_622 or k141_14_623 or (k141_14_622 and k141_14_623)

2. Malonyl-CoA-ACP transacylase, EC 2.3.1.-, 2.3.1.0, 2.3.1.39, 2.3.1.85, 2.3.1.86
   Acyl carrier protein + Malonyl CoA <-> CoA + Malonyl-[acyl-carrier protein]  (cytosol)
   Genes: k141_14_621

3. Acyl-CoA dehydrogenase (hexadecanoyl-CoA), EC 1.3.3.6, 1.3.8.7, 1.3.8.8, 1.3.8.9, 1.3.99.-, 1.3.99.3
   FAD + Palmitoyl-CoA (n-C16:0CoA) <-> FADH2 + Trans-Hexadec-2-enoyl-CoA  (cytosol)

4. 3-cis-2-trans-enoyl-CoA isomerase, EC 5.3.3.8
   Hexadecenoyl-CoA (n-C16:1CoA) <-> Trans-Hexadec-2-enoyl-CoA  (cytosol)
   Genes: k141_14_147

5. 3-hydroxyacyl-CoA dehydratase (3-hydroxyhexadecanoyl-CoA), EC 4.2.1.17, 4.2.1.74
   (S)-3-Hydroxyhexadecanoyl-CoA <-> H2O + Trans-Hexadec-2-enoyl-CoA  (cytosol)
   Genes: k141_14_147

6. Acetyl-CoA:oxalate CoA-transferase
   Acetyl-CoA + Oxalate <-> Acetate + Oxalyl-CoA  (cytosol)
   Genes: k141_12_121

7. 3-cis-2-trans-enoyl-CoA isomerase, EC 5.3.3.8
   Tetradecenoyl-CoA (n-C14:1CoA) <-> Trans-Tetradec-2-enoyl-CoA  (cytosol)
   Genes: k141_14_147

8. 3-hydroxyacyl-CoA dehydratase (3-hydroxytetradecanoyl-CoA), EC 4.2.1.17, 4.2.1.74
   (S)-3-Hydroxytetradecanoyl-CoA <-> H2O + Trans-Tetradec-2-enoyl-CoA  (cytosol)
   Genes: k141_14_147

9. 3-cis-2-trans-enoyl-CoA isomerase, EC 5.3.3.8
   Octadecenoyl-CoA (n-C18:1CoA) <-> Trans-Octadec-2-enoyl-CoA  (cytosol)
   Genes: k141_14_147

10. 3-hydroxyacyl-CoA dehydratase (3-hydroxyoctadecanoyl-CoA), EC 4.2.1.134, 4.2.1.17
   (S)-3-Hydroxyoctadecanoyl-CoA <-> H2O + Trans-Octadec-2-enoyl-CoA  (cytosol)
   Genes: k141_14_147

11. Acetyl-CoA C-acyltransferase (3-oxovaleryl-CoA)
   Acetyl-CoA + Propanoyl-CoA <-> 3-Ocopentanoyl-CoA + CoA  (cytosol)

12. 3-hydroxyacyl-CoA dehydrogenase (3-hydroxyacyl-CoA dehydrogenase (3-oxovaleryl-CoA))
   3-Ocopentanoyl-CoA + H+ + NADH <-> 3-Hydroxypentoyl-CoA + NAD+  (cytosol)
   Genes: k141_14_147

13. 3-hydroxyacyl-CoA dehydratase (3-hydroxypentanoyl-CoA)
   3-Hydroxypentoyl-CoA <-> H2O + Pent-2-enoyl-CoA  (cytosol)
   Genes: k141_14_147

14. 3-hydroxyacyl-CoA dehydratase (3-hydroxybutanoyl-CoA), EC 4.2.1.150, 4.2.1.17, 4.2.1.55
   (S)-3-Hydroxybutanoyl-CoA <-> Crotonoyl-CoA + H2O  (cytosol)
   Genes: k141_14_147

15. 3-hydroxyacyl-CoA dehydratase (3-hydroxyhexanoyl-CoA), EC 4.2.1.17, 4.2.1.74
   (S)-3-Hydroxyhexanoyl-CoA <-> H2O + Trans-Hex-2-enoyl-CoA  (cytosol)
   Genes: k141_14_147

16. 3-hydroxyacyl-CoA dehydratase (3-hydroxyoctanoyl-CoA), EC 4.2.1.17, 4.2.1.74
   (S)-3-Hydroxyoctanoyl-CoA <-> H2O + Trans-Oct-2-enoyl-CoA  (cytosol)
   Genes: k141_14_147

17. 3-hydroxyacyl-CoA dehydratase (3-hydroxydecanoyl-CoA), EC 4.2.1.17, 4.2.1.74
   (S)-3-Hydroxydecanoyl-CoA <-> Trans-Dec-2-enoyl-CoA + H2O  (cytosol)
   Genes: k141_14_147

18. 3-hydroxyacyl-CoA dehydratase (3-hydroxydodecanoyl-CoA), EC 4.2.1.17, 4.2.1.74
   (S)-3-Hydroxydodecanoyl-CoA <-> Trans-Dodec-2-enoyl-CoA + H2O  (cytosol)
   Genes: k141_14_147

19. 3-hydroxyacyl-CoA dehydrogenase (acetoacetyl-CoA), EC 1.1.1.35
   Acetoacetyl-CoA + H+ + NADH <-> (S)-3-Hydroxybutanoyl-CoA + NAD+  (cytosol)
   Genes: k141_14_147

20. 3-hydroxyacyl-CoA dehydrogenase (acetoacetyl-CoA), EC 1.1.1.35
   (S)-3-Hydroxybutanoyl-CoA + NAD+ -> Acetoacetyl-CoA + H+ + NADH  (cytosol)
   Genes: k141_14_147

21. 3-hydroxyacyl-CoA dehydrogenase (3-oxohexanoyl-CoA), EC 1.1.1.211, 1.1.1.35
   3-Oxohexanoyl-CoA + H+ + NADH <-> (S)-3-Hydroxyhexanoyl-CoA + NAD+  (cytosol)
   Genes: k141_14_147

22. 3-hydroxyacyl-CoA dehydrogenase (3-oxohexanoyl-CoA), EC 1.1.1.211, 1.1.1.35
   (S)-3-Hydroxyhexanoyl-CoA + NAD+ -> 3-Oxohexanoyl-CoA + H+ + NADH  (cytosol)
   Genes: k141_14_147

23. 3-hydroxyacyl-CoA dehydrogenase (3-oxooctanoyl-CoA), EC 1.1.1.211, 1.1.1.35
   3-Oxooctanoyl-CoA + H+ + NADH <-> (S)-3-Hydroxyoctanoyl-CoA + NAD+  (cytosol)
   Genes: k141_14_147

24. 3-hydroxyacyl-CoA dehydrogenase (3-oxooctanoyl-CoA), EC 1.1.1.211, 1.1.1.35
   (S)-3-Hydroxyoctanoyl-CoA + NAD+ -> 3-Oxooctanoyl-CoA + H+ + NADH  (cytosol)
   Genes: k141_14_147

25. 3-hydroxyacyl-CoA dehydrogenase (3-oxodecanoyl-CoA), EC 1.1.1.211, 1.1.1.35
   3-Oxodecanoyl-CoA + H+ + NADH <-> (S)-3-Hydroxydecanoyl-CoA + NAD+  (cytosol)
   Genes: k141_14_147

26. 3-hydroxyacyl-CoA dehydrogenase (3-oxodecanoyl-CoA), EC 1.1.1.211, 1.1.1.35
   (S)-3-Hydroxydecanoyl-CoA + NAD+ -> 3-Oxodecanoyl-CoA + H+ + NADH  (cytosol)
   Genes: k141_14_147

27. 3-hydroxyacyl-CoA dehydrogenase (3-oxododecanoyl-CoA), EC 1.1.1.211, 1.1.1.35
   3-Oxododecanoyl-CoA + H+ + NADH <-> (S)-3-Hydroxydodecanoyl-CoA + NAD+  (cytosol)
   Genes: k141_14_147

28. 3-hydroxyacyl-CoA dehydrogenase (3-oxododecanoyl-CoA), EC 1.1.1.211, 1.1.1.35
   (S)-3-Hydroxydodecanoyl-CoA + NAD+ -> 3-Oxododecanoyl-CoA + H+ + NADH  (cytosol)
   Genes: k141_14_147

29. 3-hydroxyacyl-CoA dehydrogenase (3-oxotetradecanoyl-CoA), EC 1.1.1.211, 1.1.1.35
   3-Oxotetradecanoyl-CoA + H+ + NADH <-> (S)-3-Hydroxytetradecanoyl-CoA + NAD+  (cytosol)
   Genes: k141_14_147

30. 3-hydroxyacyl-CoA dehydrogenase (3-oxotetradecanoyl-CoA), EC 1.1.1.211, 1.1.1.35
   (S)-3-Hydroxytetradecanoyl-CoA + NAD+ -> 3-Oxotetradecanoyl-CoA + H+ + NADH  (cytosol)
   Genes: k141_14_147

31. 3-hydroxyacyl-CoA dehydrogenase (3-oxohexadecanoyl-CoA), EC 1.1.1.211, 1.1.1.35
   3-Oxohexadecanoyl-CoA + H+ + NADH <-> (S)-3-Hydroxyhexadecanoyl-CoA + NAD+  (cytosol)
   Genes: k141_14_147

32. 3-hydroxyacyl-CoA dehydrogenase (3-oxohexadecanoyl-CoA), EC 1.1.1.211, 1.1.1.35
   (S)-3-Hydroxyhexadecanoyl-CoA + NAD+ -> 3-Oxohexadecanoyl-CoA + H+ + NADH  (cytosol)
   Genes: k141_14_147

33. 3-hydroxyacyl-CoA dehydrogenase (3-oxooctadecanoyl-CoA), peroxisomal, EC 1.1.1.35
   3-Oxooctadecanoyl-CoA + H+ + NADH <-> (S)-3-Hydroxyoctadecanoyl-CoA + NAD+  (cytosol)
   Genes: k141_14_147

34. 3-hydroxyacyl-CoA dehydrogenase (3-oxooctadecanoyl-CoA), EC 1.1.1.35
   (S)-3-Hydroxyoctadecanoyl-CoA + NAD+ -> 3-Oxooctadecanoyl-CoA + H+ + NADH  (cytosol)
   Genes: k141_14_147